AGORA2 Escherichia coli KTE130: genome-scale metabolic model of Escherichia coli KTE130 (version 2.01)
AGORA2 reconstructs the metabolism of human-associated microbes: drafts from KBase/ModelSEED refined with the DEMETER pipeline (Heinken et al. 2023, PMID 36658342).

The model has 3615 reactions, 3141 metabolites and 1387 genes. Metabolites by compartment: cytosol 2015, extracellular space 563, periplasm 563.

Subsystems (reactions, genes):
- Transport, periplasmatic: 1160, 0
- Exchange/demand reaction: 583, 114
- Glycerophospholipid metabolism: 204, 73
- Drug metabolism: 185, 4
- Fatty acid synthesis: 133, 13
- Nucleotide interconversion: 87, 76
- Cell wall biosynthesis: 49, 38
- Arginine and proline metabolism: 46, 69
- Xenobiotics metabolism: 39, 43
- Glycolysis/gluconeogenesis: 38, 63
- Reactions with no subsystem: 38, 17
- Phenylalanine metabolism: 34, 39
- Pyruvate metabolism: 32, 63
- Valine, leucine, and isoleucine metabolism: 31, 36
- Lipopolysaccharide biosynthesis: 31, 35
- Pentose phosphate pathway: 29, 42
- Methionine and cysteine metabolism: 29, 38
- Folate metabolism: 29, 32
- Fructose and mannose metabolism: 29, 47
- Pentose and glucuronate interconversions: 28, 49
- Ubiquinone and other terpenoid-quinone biosynthesis: 27, 18
- Starch and sucrose metabolism: 27, 31
- Citric acid cycle: 24, 37
- Pyrimidine synthesis: 23, 22
- Glycine, serine, alanine, and threonine metabolism: 22, 37
- Flavonoid, isoflavonoid, and polyphenol metabolism: 22, 19
- Lysine metabolism: 21, 22
- Fatty acid oxidation: 21, 22
- Vitamin B12 metabolism: 21, 14
- Glyoxylate and dicarboxylate metabolism: 20, 40
- NAD metabolism: 20, 27
- Terpenoid backbone biosynthesis: 20, 18
- Biotin metabolism: 19, 13
- Aminosugar metabolism: 19, 35
- Tryptophan metabolism: 18, 27
- Peptide metabolism: 18, 10
- Propanoate metabolism: 17, 33
- Purine catabolism: 17, 25
- Pyrimidine catabolism: 16, 19
- Histidine metabolism: 16, 16
- Vitamin B6 metabolism: 15, 24
- Miscellaneous: 15, 27
- Thiamine metabolism: 15, 22
- Vitamin B2 metabolism: 15, 20
- CoA synthesis: 13, 11
- Purine synthesis: 13, 13
- Sphingolipid metabolism: 13, 8
- Galactose metabolism: 13, 23
- Glutathione metabolism: 12, 25
- Glutamate metabolism: 12, 22
- Sulfur metabolism: 12, 21
- Alanine and aspartate metabolism: 12, 16
- Inositol phosphate metabolism: 11, 10
- Tyrosine metabolism: 10, 18
- Butanoate metabolism: 9, 10
- Heme synthesis: 9, 10
- Beta-alanine metabolism: 8, 15
- Urea cycle: 8, 17
- Ascorbate and aldarate metabolism: 7, 10
- N-glycan degradation: 7, 7
- Nitrogen metabolism: 7, 6
- Bile acid metabolism: 6, 2
- Plant polysaccharide degradation: 6, 5
- Nucleotide sugar metabolism: 6, 15
- Others: 6, 8
- Vitamin A metabolism: 6, 12
- Methane metabolism: 5, 6
- O-glycan degradation: 5, 2
- Naphthalene degradation: 5, 5
- Unassigned: 5, 8
- Aminobenzoate degradation: 4, 5
- Nucleotide salvage pathway: 4, 6
- Phenylpropanoid biosynthesis: 4, 2
- Cholesterol metabolism: 4, 3
- Squalene and cholesterol synthesis: 4, 7
- Geraniol degradation: 4, 8
- Fluorobenzoate degradation: 3, 1
- Benzoate degradation: 3, 2
- Tetrahydrobiopterin metabolism: 3, 2
- Primary amine metabolism: 3, 4
- Fatty acid biosynthesis: 3, 2
- Selenoamino acid metabolism: 3, 5
- ROS detoxification: 3, 10
- Polycyclic aromatic hydrocarbon degradation: 2, 1
- Zeatin biosynthesis: 2, 2
- Toluene degradation: 2, 3
- Atrazine degradation: 2, 2
- Oxidative phosphorylation: 2, 3
- Steroid metabolism: 2, 4
- Biosynthesis of siderophore group nonribosomal peptides: 2, 3
- Diterpenoid biosynthesis: 2, 1
- tRNA Charging: 2, 3
- Bile acid synthesis: 2, 9
- Taurine and hypotaurine metabolism: 2, 7
- Histone phosphorylation: 2, 5
- Limonene and pinene degradation: 2, 2
- CoA catabolism: 2, 3
- Carbon fixation pathways in prokaryotes: 1, 4
- Glycine, serine and threonine metabolism: 1, 1
- Ether lipid metabolism: 1, 1
- Transport, extracellular: 1, 0
- C5-branched dibasic acid metabolism: 1, 1
- Nicotine degradation: 1, 1
- Heparan sulfate degradation: 1, 2
- Glycosphingolipid metabolism: 1, 2
- Arachidonic acid metabolism: 1, 2
- D-Arginine and D-ornithine metabolism: 1, 2
- Cyanoamino acid metabolism: 1, 2
- Lipoate metabolism: 1, 2
- Carbon fixation in photosynthetic organisms: 1, 1
- Isoquinoline alkaloid biosynthesis: 1, 1